One subsystem of Bacillota_E_sp_3 (MetabioinfomicsLab/Sanguineti_2025_code), a genome-scale metabolic model of an organism or community that the file does not name: 6 reactions and 2 genes.

1. L-cystathionine cysteine-lyase (deaminating; 2-oxobutanoate-forming), EC 4.4.1.1, 4.2.1.15
   H2O + Cystathionine => NH3 + L-Cysteine + 2-Oxobutyrate  (cytosol)
   Genes: mca_mca_bin_173119_contig_155851_1370_2533

2. L-Cysteine hydrogen-sulfide-lyase (deaminating; pyruvate-forming), EC 4.4.1.1, 4.2.1.15
   H2O + L-Cysteine => H+ + NH3 + Pyruvate + H2S  (cytosol)
   Genes: mca_mca_bin_173119_contig_155851_1370_2533

3. L-Cystine L-Cysteine-lyase (deaminating), EC 4.4.1.1, 4.2.1.15
   H2O + L-Cystine <=> NH3 + Pyruvate + Thiocysteine  (cytosol)
   Genes: mca_mca_bin_173119_contig_155851_1370_2533

4. Selenomethionine methanethiol-lyase (deaminating), EC 4.4.1.1, 4.2.1.15
   H2O + Selenomethionine <=> NH3 + 2-Oxobutyrate + Methaneselenol  (cytosol)
   Genes: mca_mca_bin_173119_contig_155851_1370_2533

5. Selenocystathionine Lysteine-lyase (deaminating), EC 4.4.1.1, 4.2.1.15
   H2O + Selenocystathionine <=> NH3 + 2-Oxobutyrate + Selenocysteine  (cytosol)
   Genes: mca_mca_bin_173119_contig_155851_1370_2533

6. 2-Aminobut-2-enoate aminohydrolase (spontaneous), EC 4.4.1.2
   H2O + 2-Aminobut-2-enoate => NH3 + 2-Oxobutyrate  (cytosol)
   Genes: mca_mca_bin_173119_contig_155851_1382_2536

Genes: mca_mca_bin_173119_contig_155851_1370_2533, mca_mca_bin_173119_contig_155851_1382_2536

Subsystem: L-cysteine biosynthesis III (from L-homocysteine)